One subsystem of Path2Models BMID000000141164, a genome-scale metabolic model of Francisella tularensis subsp. tularensis (strain FSC 198): 1 reaction and 1 gene.
The model assigns no subsystems; reactions are grouped by the KEGG pathway of their KEGG reaction, so a group may be only a fragment of its pathway. Arrows are two-way because the pipeline did not curate directions.

- H2O + 3-phenylphenol + NADP(+) <-> H(+) + dioxygen + NADPH + toluene in the intracellular. Toluene,NADPH:oxogen oxidoreductase (3-hydroxylating) (EC 1.14.13.-), encoded by FTF0837. KEGG R03562.

Subsystem: Toluene degradation